One subsystem of GCA_010120595.1 (dienerlab/2026_strain_course), a genome-scale metabolic model of an organism or community that the file does not name: 28 reactions and 4 genes.

reaction | equation | compartment | EC | gene rule | PMID
Adenosine 5'-monophosphate phosphohydrolase | H2O + AMP -> Phosphate + Adenosine | cytosol | 3.1.3.5 | CP038020_1_1780 | -
Adenosine:phosphate alpha-D-ribosyltransferase | Phosphate + Adenosine <-> Adenine + Ribose 1-phosphate | cytosol | 2.4.2.1 | CP038020_1_1649 or CP038020_1_1653 | -
Deoxyadenosine:orthophosphate ribosyltransferase | Phosphate + Deoxyadenosine <-> Adenine + deoxyribose-1-phosphate | cytosol | 2.4.2.1 | CP038020_1_1649 or CP038020_1_1653 | -
Deoxyguanosine:orthophosphate ribosyltransferase | Phosphate + Deoxyguanosine <-> Guanine + deoxyribose-1-phosphate | cytosol | 2.4.2.1 | CP038020_1_1649 or CP038020_1_1653 | -
guanosine:phosphate alpha-D-ribosyltransferase | Phosphate + Guanosine <-> Ribose 1-phosphate + Guanine | cytosol | 2.4.2.1 | CP038020_1_1649 or CP038020_1_1653 | -
inosine:phosphate alpha-D-ribosyltransferase | Phosphate + Inosine <-> Ribose 1-phosphate + HYXN | cytosol | 2.4.2.1 | CP038020_1_1649 or CP038020_1_1653 | -
Deoxyinosine:orthophosphate ribosyltransferase | Phosphate + Deoxyinosine <-> HYXN + deoxyribose-1-phosphate | cytosol | 2.4.2.1 | CP038020_1_1649 or CP038020_1_1653 | -
deoxyuridine:orthophosphate 2-deoxy-D-ribosyltransferase | Phosphate + Deoxyuridine <-> Uracil + deoxyribose-1-phosphate | cytosol | 2.4.2.1 | CP038020_1_1649 or CP038020_1_1653 | -
purine-nucleoside:phosphate ribosyltransferase | Phosphate + Nebularine <-> Ribose 1-phosphate + Purine | cytosol | 2.4.2.1 | CP038020_1_1649 or CP038020_1_1653 | -
Cytidine-5'-monophosphate phosphohydrolase | H2O + CMP -> Phosphate + Cytidine | cytosol | 3.1.3.5 | CP038020_1_1780 | -
Uridine 5'-monophosphate phosphohydrolase | H2O + UMP -> Phosphate + Uridine | cytosol | 3.1.3.5 | CP038020_1_1780 | -
Inosine 5'-monophosphate phosphohydrolase | H2O + IMP -> Phosphate + Inosine | cytosol | 3.1.3.5 | CP038020_1_1780 | -
IMP:NAD+ oxidoreductase | H2O + NAD + IMP <-> H+ + NADH + XMP | cytosol | 1.1.1.205 | CP038020_1_402 | -
Xanthosine 5'-phosphate phosphohydrolase | H2O + XMP -> Phosphate + Xanthosine | cytosol | 3.1.3.5 | CP038020_1_1780 | -
Xanthosine:orthophosphate ribosyltransferase | Phosphate + Xanthosine -> Ribose 1-phosphate + XAN | cytosol | 2.4.2.1 | CP038020_1_1649 or CP038020_1_1653 | -
Guanosine 5'-monophosphate phosphohydrolase | H2O + GMP -> Phosphate + Guanosine | cytosol | 3.1.3.5 | CP038020_1_1780 | -
Thymidylate 5'-phosphohydrolase | H2O + dTMP -> Phosphate + Thymidine | cytosol | 3.1.3.5 | CP038020_1_1780 | -
2'-Deoxycytidine 5'-monophosphate phosphohydrolase | H2O + dCMP -> Phosphate + Deoxycytidine | cytosol | 3.1.3.5 | CP038020_1_1780 | -
2'-Deoxyguanosine 5'-monophosphate phosphohydrolase | H2O + dGMP -> Phosphate + Deoxyguanosine | cytosol | 3.1.3.5 | CP038020_1_1780 | -
2'-Deoxyadenosine 5'-monophosphate phosphohydrolase | H2O + dAMP -> Phosphate + Deoxyadenosine | cytosol | 3.1.3.5 | CP038020_1_1780 | -
2'-Deoxyuridine 5'-monophosphate phosphohydrolase | H2O + dUMP -> Phosphate + Deoxyuridine | cytosol | 3.1.3.5 | CP038020_1_1780 | -
Nicotinamide ribonucleotide phosphohydrolase | H2O + Nicotinamide ribonucleotide -> Phosphate + N-Ribosylnicotinamide | cytosol | 3.1.3.5 | CP038020_1_1780 | -
N-Ribosylnicotinamide:orthophosphate ribosyltransferase | Phosphate + N-Ribosylnicotinamide -> H+ + Ribose 1-phosphate + Nicotinamide | cytosol | 2.4.2.1 | CP038020_1_1649 or CP038020_1_1653 | -
Nicotinate D-ribonucleotide phosphohydrolase | H2O + Nicotinate ribonucleotide -> Phosphate + Nicotinate D-ribonucleoside | cytosol | 3.1.3.5 | CP038020_1_1780 | -
Nicotinate D-ribonucleoside:orthophosphate ribosyltransferase | Phosphate + Nicotinate D-ribonucleoside -> H+ + Ribose 1-phosphate + Niacin | cytosol | 2.4.2.1 | CP038020_1_1649 or CP038020_1_1653 | -
5'-ribonucleotide phosphohydrolase | H2O + 5'-Ribonucleotide -> Phosphate + H+ + Ribonucleoside | cytosol | 3.1.3.5 | CP038020_1_1780 | -
5'-nucleotidase (dIMP) | H2O + dIMP -> Phosphate + Deoxyinosine | cytosol | 3.1.3.5 | CP038020_1_1780 | -
6-thioinosine 5'-monophosphate:NAD+ oxidoreductase | H2O + NAD + 6-Thioinosine 5'-monophosphate <-> H+ + NADH + 6-Thioxanthine 5'-monophosphate | cytosol | 1.1.1.205 | CP038020_1_402 | -

Subsystem: inosine 5'-phosphate degradation